Pathway: Terpenoid backbone biosynthesis - Nocardioides sp. L-11A
KEGG pathway nocd00900
Organism: Nocardioides sp. L-11A (Prokaryotes > Bacteria > Actinomycetota > Nocardioides)
Projected from a reference pathway through KEGG orthologs, so not all of it need apply to this organism.
Class: Metabolism > Metabolism of terpenoids and polyketides

[C5 isoprenoid biosynthesis, non-mevalonate pathway (module M00096, partly present)]
(1) D-Glyceraldehyde 3-phosphate + Pyruvate <=> 1-Deoxy-D-xylulose 5-phosphate. Pyruvate + D-Glyceraldehyde 3-phosphate <=> 1-Deoxy-D-xylulose 5-phosphate + CO2 (R05636, EC 2.2.1.7). Catalysed by 1-deoxy-D-xylulose-5-phosphate synthase: dxs (QJ852_15390).
(2) 1-Deoxy-D-xylulose 5-phosphate => 2-C-Methyl-D-erythritol 4-phosphate. 2-C-Methyl-D-erythritol 4-phosphate + NADP+ <=> 1-Deoxy-D-xylulose 5-phosphate + NADPH + H+ (R05688, EC 1.1.1.267). Catalysed by 1-deoxy-D-xylulose-5-phosphate reductoisomerase: dxr (QJ852_16810).
(3) 2-C-Methyl-D-erythritol 4-phosphate => 4-(Cytidine 5'-diphospho)-2-C-methyl-D-erythritol. 2-C-Methyl-D-erythritol 4-phosphate + CTP <=> 4-(Cytidine 5'-diphospho)-2-C-methyl-D-erythritol + Diphosphate (R05633, EC 2.7.7.60). Catalysed by 2-C-methyl-D-erythritol 4-phosphate cytidylyltransferase: QJ852_21585, QJ852_21605.
(4) 4-(Cytidine 5'-diphospho)-2-C-methyl-D-erythritol => 2-Phospho-4-(cytidine 5'-diphospho)-2-C-methyl-D-erythritol. 4-(Cytidine 5'-diphospho)-2-C-methyl-D-erythritol + ATP <=> 2-Phospho-4-(cytidine 5'-diphospho)-2-C-methyl-D-erythritol + ADP (R05634, EC 2.7.1.148). Catalysed by 4-diphosphocytidyl-2-C-methyl-D-erythritol kinase: QJ852_05515.
(5) 2-Phospho-4-(cytidine 5'-diphospho)-2-C-methyl-D-erythritol => 2-C-Methyl-D-erythritol 2,4-cyclodiphosphate. 2-Phospho-4-(cytidine 5'-diphospho)-2-C-methyl-D-erythritol <=> 2-C-Methyl-D-erythritol 2,4-cyclodiphosphate + CMP (R05637, EC 4.6.1.12). Catalysed by 2-C-methyl-D-erythritol 2,4-cyclodiphosphate synthase: ispF (QJ852_21575).
(6) 2-C-Methyl-D-erythritol 2,4-cyclodiphosphate => 1-Hydroxy-2-methyl-2-butenyl 4-diphosphate. 2-C-Methyl-D-erythritol 2,4-cyclodiphosphate + 2 Reduced ferredoxin <=> 1-Hydroxy-2-methyl-2-butenyl 4-diphosphate + H2O + 2 Oxidized ferredoxin (R08689, EC 1.17.7.1). Catalysed by (E)-4-hydroxy-3-methylbut-2-enyl-diphosphate synthase: ispG (QJ852_16690). Alternatively: 1-Hydroxy-2-methyl-2-butenyl 4-diphosphate + H2O + Oxidized flavodoxin <=> 2-C-Methyl-D-erythritol 2,4-cyclodiphosphate + Reduced flavodoxin (R10859, EC 1.17.7.3). Catalysed by (E)-4-hydroxy-3-methylbut-2-enyl-diphosphate synthase: ispG.
(7) 1-Hydroxy-2-methyl-2-butenyl 4-diphosphate => Isopentenyl diphosphate. 1-Hydroxy-2-methyl-2-butenyl 4-diphosphate + 2 Reduced ferredoxin + 2 H+ <=> Isopentenyl diphosphate + 2 Oxidized ferredoxin + H2O (R05884, EC 1.17.7.4). Catalysed by 4-hydroxy-3-methylbut-2-en-1-yl diphosphate reductase: QJ852_06330.
(8) Isopentenyl diphosphate <=> Dimethylallyl diphosphate. Reaction R01123. No gene is listed for this step.

[C10-C20 isoprenoid biosynthesis, bacteria (module M00364, partly present)]
(1) Dimethylallyl diphosphate + Isopentenyl diphosphate => Geranyl diphosphate. Dimethylallyl diphosphate + Isopentenyl diphosphate <=> Diphosphate + Geranyl diphosphate (R01658, EC 2.5.1.1). Catalysed by geranylgeranyl diphosphate synthase, type I: QJ852_16135.
(2) Geranyl diphosphate + Isopentenyl diphosphate => trans,trans-Farnesyl diphosphate. Geranyl diphosphate + Isopentenyl diphosphate <=> Diphosphate + trans,trans-Farnesyl diphosphate (R02003, EC 2.5.1.10). Catalysed by geranylgeranyl diphosphate synthase, type I: QJ852_16135.
(3) trans,trans-Farnesyl diphosphate + Isopentenyl diphosphate => Geranylgeranyl diphosphate. trans,trans-Farnesyl diphosphate + Isopentenyl diphosphate <=> Diphosphate + Geranylgeranyl diphosphate (R02061, EC 2.5.1.29). Catalysed by geranylgeranyl diphosphate synthase, type I: QJ852_16135.

[Further reactions]
- Acetyl-CoA <=> Acetoacetyl-CoA. 2 Acetyl-CoA <=> CoA + Acetoacetyl-CoA (R00238, EC 2.3.1.9). Catalysed by acetyl-CoA C-acetyltransferase: QJ852_00800, QJ852_02000, QJ852_11680, QJ852_13160, QJ852_15355, QJ852_16825, QJ852_19340, QJ852_21835, QJ852_24660, QJ852_24920.
- Geranyl diphosphate + Isopentenyl diphosphate => 2-cis,6-trans-Farnesyl diphosphate. Geranyl diphosphate + Isopentenyl diphosphate <=> 2-cis,6-trans-Farnesyl diphosphate + Diphosphate (R08528, EC 2.5.1.68). Catalysed by short-chain Z-isoprenyl diphosphate synthase: QJ852_07095.
- 1-Hydroxy-2-methyl-2-butenyl 4-diphosphate => Dimethylallyl diphosphate. Dimethylallyl diphosphate + 2 Oxidized ferredoxin + H2O <=> 1-Hydroxy-2-methyl-2-butenyl 4-diphosphate + 2 Reduced ferredoxin + 2 H+ (R08210, EC 1.17.7.4). Catalysed by 4-hydroxy-3-methylbut-2-en-1-yl diphosphate reductase: QJ852_06330.
- trans,trans-Farnesyl diphosphate => di-trans,poly-cis-Undecaprenyl diphosphate. trans,trans-Farnesyl diphosphate + 8 Isopentenyl diphosphate <=> di-trans,poly-cis-Undecaprenyl diphosphate + 8 Diphosphate (R06447, EC 2.5.1.31). Catalysed by undecaprenyl diphosphate synthase: QJ852_11050.
